Pathway: Metabolic pathways - Pseudomonas sp. NC02 (part 3 of 10)
KEGG pathway psnc01100
Organism: Pseudomonas sp. NC02 (Prokaryotes > Bacteria > other Gammaproteobacteria > Pseudomonas)
Genes are placed on KEGG's reference pathway by orthology. The organism may not use every step.
Only part of this genome's gene assignments is listed here.

Shikimate pathway, phosphoenolpyruvate + erythrose-4P => chorismate (module M00022, complete in this genome):
6) Shikimate 3-phosphate <=> 5-O-(1-Carboxyvinyl)-3-phosphoshikimate. Phosphoenolpyruvate + Shikimate 3-phosphate <=> Orthophosphate + 5-O-(1-Carboxyvinyl)-3-phosphoshikimate (R03460, EC 2.5.1.19). Catalysed by 3-phosphoshikimate 1-carboxyvinyltransferase: aroA (C0058_17410); cyclohexadieny/prephenate dehydrogenase / 3-phosphoshikimate 1-carboxyvinyltransferase: C0058_09200.
7) 5-O-(1-Carboxyvinyl)-3-phosphoshikimate <=> Chorismate. 5-O-(1-Carboxyvinyl)-3-phosphoshikimate <=> Chorismate + Orthophosphate (R01714, EC 4.2.3.5). Catalysed by chorismate synthase: C0058_09920.

Pyridoxal phosphate biosynthesis, erythrose-4P => pyridoxal-P (module M00124, complete in this genome):
1) D-Erythrose 4-phosphate <=> 4-Phospho-D-erythronate. D-Erythrose 4-phosphate + NAD+ + H2O <=> 4-Phospho-D-erythronate + NADH + H+ (R01825, EC 1.2.1.72). Catalysed by D-erythrose 4-phosphate dehydrogenase: epd (C0058_30270).
2) 4-Phospho-D-erythronate <=> 2-Oxo-3-hydroxy-4-phosphobutanoate. 4-Phospho-D-erythronate + NAD+ <=> 2-Oxo-3-hydroxy-4-phosphobutanoate + NADH + H+ (R04210, EC 1.1.1.290). Catalysed by erythronate-4-phosphate dehydrogenase: C0058_08700.
3) 2-Oxo-3-hydroxy-4-phosphobutanoate <=> O-Phospho-4-hydroxy-L-threonine. O-Phospho-4-hydroxy-L-threonine + 2-Oxoglutarate <=> 2-Oxo-3-hydroxy-4-phosphobutanoate + L-Glutamate (R05085, EC 2.6.1.52). Catalysed by phosphoserine aminotransferase: C0058_09185.
4) O-Phospho-4-hydroxy-L-threonine <=> 2-Amino-3-oxo-4-phosphonooxybutyrate. O-Phospho-4-hydroxy-L-threonine + NAD+ <=> 2-Amino-3-oxo-4-phosphonooxybutyrate + NADH + H+ (R05681, EC 1.1.1.262). Catalysed by 4-hydroxythreonine-4-phosphate dehydrogenase: pdxA (C0058_29485).
5) 2-Amino-3-oxo-4-phosphonooxybutyrate <=> 3-Amino-2-oxopropyl phosphate. 2-Amino-3-oxo-4-phosphonooxybutyrate <=> 3-Amino-2-oxopropyl phosphate + CO2 (R07406, EC 1.1.1.262). Catalysed by 4-hydroxythreonine-4-phosphate dehydrogenase: pdxA.
6) 3-Amino-2-oxopropyl phosphate <=> Pyridoxine phosphate. 3-Amino-2-oxopropyl phosphate + 1-Deoxy-D-xylulose 5-phosphate <=> Pyridoxine phosphate + Orthophosphate + 2 H2O (R05838, EC 2.6.99.2). Catalysed by pyridoxine 5-phosphate synthase: C0058_05160.
7) Pyridoxine phosphate <=> Pyridoxal phosphate. Pyridoxine phosphate + Oxygen <=> Hydrogen peroxide + Pyridoxal phosphate (R00278, EC 1.4.3.5). Catalysed by pyridoxamine 5'-phosphate oxidase: pdxH (C0058_06580).

Betaine degradation, bacteria, betaine => pyruvate (module M00975, complete in this genome):
1) Betaine <=> N,N-Dimethylglycine. Betaine + NADH + H+ + Oxygen <=> N,N-Dimethylglycine + NAD+ + Formaldehyde + H2O (R13016, EC 1.14.13.251). Catalysed by glycine betaine monooxygenase A: C0058_30040; glycine betaine monooxygenase B: C0058_30030.
2) N,N-Dimethylglycine <=> Sarcosine. N,N-Dimethylglycine + 2 Oxidized ferredoxin + H2O <=> Sarcosine + Formaldehyde + 2 Reduced ferredoxin + 2 H+ (R13028, EC 1.5.7.3). Catalysed by N,N-dimethylglycine/sarcosine dehydrogenase: C0058_30060.
3) Sarcosine <=> Glycine. Sarcosine + H2O + Oxygen <=> Glycine + Formaldehyde + Hydrogen peroxide (R00610, EC 1.5.3.1). Catalysed by sarcosine oxidase, subunit alpha: C0058_29975; sarcosine oxidase, subunit beta: C0058_29985; sarcosine oxidase, subunit delta: C0058_29980; sarcosine oxidase, subunit gamma: C0058_29970. Alternatively: Sarcosine + Tetrahydrofolate + Oxygen <=> Glycine + 5,10-Methylenetetrahydrofolate + Hydrogen peroxide (R12967, EC 1.5.3.24). Catalysed by sarcosine oxidase, subunit alpha: C0058_29975; sarcosine oxidase, subunit beta: C0058_29985; sarcosine oxidase, subunit delta: C0058_29980; sarcosine oxidase, subunit gamma: C0058_29970. Alternatively: Sarcosine + 2 Oxidized ferredoxin + H2O <=> Glycine + Formaldehyde + 2 Reduced ferredoxin + 2 H+ (R13029, EC 1.5.7.3). Catalysed by N,N-dimethylglycine/sarcosine dehydrogenase: C0058_30060.
4) Glycine <=> L-Serine. 5,10-Methylenetetrahydrofolate + Glycine + H2O <=> Tetrahydrofolate + L-Serine (R00945, EC 2.1.2.1). Catalysed by glycine hydroxymethyltransferase: glyA (C0058_26630), glyA (C0058_28145), glyA (C0058_29990).
5) L-Serine <=> Pyruvate. L-Serine <=> Pyruvate + Ammonia (R00220, EC 4.3.1.17, 4.3.1.19). Catalysed by L-serine dehydratase: C0058_05015, C0058_25360, C0058_30135; threonine dehydratase: ilvA (C0058_17320), ilvA (C0058_30865); L-serine/L-threonine ammonia-lyase: C0058_15745.

UDP-MurNAc biosynthesis, Fru-6P => UDP-MurNAc (module M00995, complete in this genome):
1) D-Fructose 6-phosphate <=> D-Glucosamine 6-phosphate. L-Glutamine + D-Fructose 6-phosphate <=> L-Glutamate + D-Glucosamine 6-phosphate (R00768, EC 2.6.1.16). Catalysed by glutamine---fructose-6-phosphate transaminase (isomerizing): C0058_05720, glmS (C0058_32400).
2) D-Glucosamine 6-phosphate <=> alpha-D-Glucosamine 1-phosphate. alpha-D-Glucosamine 1-phosphate <=> D-Glucosamine 6-phosphate (R02060, EC 5.4.2.10). Catalysed by phosphoglucosamine mutase: C0058_04015.
3) alpha-D-Glucosamine 1-phosphate <=> N-Acetyl-alpha-D-glucosamine 1-phosphate. Acetyl-CoA + alpha-D-Glucosamine 1-phosphate <=> CoA + N-Acetyl-alpha-D-glucosamine 1-phosphate (R05332, EC 2.3.1.157). Catalysed by bifunctional UDP-N-acetylglucosamine pyrophosphorylase / glucosamine-1-phosphate N-acetyltransferase: glmU (C0058_32410); glucosamine-1-phosphate N-acetyltransferase: C0058_15775.
4) N-Acetyl-alpha-D-glucosamine 1-phosphate <=> UDP-N-acetyl-alpha-D-glucosamine. UTP + N-Acetyl-alpha-D-glucosamine 1-phosphate <=> Diphosphate + UDP-N-acetyl-alpha-D-glucosamine (R00416, EC 2.7.7.23). Catalysed by bifunctional UDP-N-acetylglucosamine pyrophosphorylase / glucosamine-1-phosphate N-acetyltransferase: glmU.
5) UDP-N-acetyl-alpha-D-glucosamine <=> UDP-N-acetyl-3-(1-carboxyvinyl)-D-glucosamine. Phosphoenolpyruvate + UDP-N-acetyl-alpha-D-glucosamine <=> UDP-N-acetyl-3-(1-carboxyvinyl)-D-glucosamine + Orthophosphate (R00660, EC 2.5.1.7). Catalysed by UDP-N-acetylglucosamine 1-carboxyvinyltransferase: murA (C0058_27365).
6) UDP-N-acetyl-3-(1-carboxyvinyl)-D-glucosamine <=> UDP-N-acetylmuramate. UDP-N-acetylmuramate + NAD+ <=> UDP-N-acetyl-3-(1-carboxyvinyl)-D-glucosamine + NADH + H+ (R03191, EC 1.3.1.98). Catalysed by UDP-N-acetylmuramate dehydrogenase: C0058_24215. Alternatively: UDP-N-acetylmuramate + NADP+ <=> UDP-N-acetyl-3-(1-carboxyvinyl)-D-glucosamine + NADPH + H+ (R03192, EC 1.3.1.98). Catalysed by UDP-N-acetylmuramate dehydrogenase: C0058_24215.

Tryptophan biosynthesis, chorismate => tryptophan (module M00023, complete in this genome):
1) Chorismate <=> Anthranilate. Chorismate + Ammonia <=> Anthranilate + Pyruvate + H2O (R00985, EC 4.1.3.27). Catalysed by anthranilate synthase component I: C0058_29400; anthranilate synthase component II: C0058_29390. Alternatively: Chorismate + L-Glutamine <=> Anthranilate + Pyruvate + L-Glutamate (R00986, EC 4.1.3.27). Catalysed by anthranilate synthase component I: C0058_29400; anthranilate synthase component II: C0058_29390.
2) Anthranilate <=> N-(5-Phospho-D-ribosyl)anthranilate. N-(5-Phospho-D-ribosyl)anthranilate + Diphosphate <=> Anthranilate + 5-Phospho-alpha-D-ribose 1-diphosphate (R01073, EC 2.4.2.18). Catalysed by anthranilate phosphoribosyltransferase: trpD (C0058_29385).
3) N-(5-Phospho-D-ribosyl)anthranilate <=> 1-(2-Carboxyphenylamino)-1-deoxy-D-ribulose 5-phosphate (R03509, EC 5.3.1.24). Catalysed by phosphoribosylanthranilate isomerase: C0058_10650.
4) 1-(2-Carboxyphenylamino)-1-deoxy-D-ribulose 5-phosphate <=> Indoleglycerol phosphate. 1-(2-Carboxyphenylamino)-1-deoxy-D-ribulose 5-phosphate <=> Indoleglycerol phosphate + CO2 + H2O (R03508, EC 4.1.1.48). Catalysed by indole-3-glycerol phosphate synthase: C0058_29380.
5) Indoleglycerol phosphate <=> L-Tryptophan. L-Serine + Indoleglycerol phosphate <=> L-Tryptophan + D-Glyceraldehyde 3-phosphate + H2O (R02722, EC 4.2.1.20). Catalysed by tryptophan synthase alpha chain: C0058_00180; tryptophan synthase beta chain: trpB (C0058_00185).

Ornithine biosynthesis, glutamate => ornithine (module M00028, complete in this genome):
1) L-Glutamate <=> N-Acetyl-L-glutamate. Acetyl-CoA + L-Glutamate <=> CoA + N-Acetyl-L-glutamate (R00259, EC 2.3.1.1). Catalysed by glutamate N-acetyltransferase / amino-acid N-acetyltransferase: argJ (C0058_25580); amino-acid N-acetyltransferase: argA (C0058_31085); N-acetylglutamate synthase: C0058_14060.
2) N-Acetyl-L-glutamate <=> N-Acetyl-L-glutamate 5-phosphate. ATP + N-Acetyl-L-glutamate <=> ADP + N-Acetyl-L-glutamate 5-phosphate (R02649, EC 2.7.2.8). Catalysed by acetylglutamate kinase: argB (C0058_31725).
3) N-Acetyl-L-glutamate 5-phosphate <=> N-Acetyl-L-glutamate 5-semialdehyde. N-Acetyl-L-glutamate 5-semialdehyde + Orthophosphate + NADP+ <=> N-Acetyl-L-glutamate 5-phosphate + NADPH + H+ (R03443, EC 1.2.1.38). Catalysed by N-acetyl-gamma-glutamyl-phosphate reductase: argC (C0058_17600), C0058_29330.
4) N-Acetyl-L-glutamate 5-semialdehyde <=> N-Acetylornithine. N-Acetylornithine + 2-Oxoglutarate <=> N-Acetyl-L-glutamate 5-semialdehyde + L-Glutamate (R02283, EC 2.6.1.11). Catalysed by acetylornithine/N-succinyldiaminopimelate aminotransferase: C0058_09080, C0058_29765.
5) N-Acetylornithine <=> L-Ornithine. N-Acetylornithine + H2O <=> Acetate + L-Ornithine (R00669, EC 3.5.1.16). Catalysed by acetylornithine deacetylase: argE (C0058_14020), C0058_31090. Alternatively: N-Acetylornithine + L-Glutamate <=> L-Ornithine + N-Acetyl-L-glutamate (R02282, EC 2.3.1.35). Catalysed by glutamate N-acetyltransferase / amino-acid N-acetyltransferase: argJ.

Pyrimidine degradation, uracil => beta-alanine, thymine => 3-aminoisobutanoate (module M00046, complete in this genome):
1) Uracil <=> 5,6-Dihydrouracil. 5,6-Dihydrouracil + NAD+ <=> Uracil + NADH + H+ (R00977, EC 1.3.1.1). Catalysed by dihydropyrimidine dehydrogenase (NAD+) subunit PreT: C0058_21730; dihydropyrimidine dehydrogenase (NAD+) subunit PreA: C0058_21735.
2) 5,6-Dihydrouracil <=> 3-Ureidopropionate. 5,6-Dihydrouracil + H2O <=> 3-Ureidopropionate (R02269, EC 3.5.2.2). Catalysed by dihydropyrimidinase: hydA (C0058_21725).
3) 3-Ureidopropionate <=> beta-Alanine. 3-Ureidopropionate + H2O <=> beta-Alanine + CO2 + Ammonia (R00905, EC 3.5.1.6). Catalysed by beta-ureidopropionase / N-carbamoyl-L-amino-acid hydrolase: C0058_07420, C0058_12220, C0058_18580, C0058_19330, C0058_21715.
4) New starting compound: Thymine <=> (R)-5,6-Dihydrothymine. (R)-5,6-Dihydrothymine + NAD+ <=> Thymine + NADH + H+ (R11026, EC 1.3.1.1). Catalysed by dihydropyrimidine dehydrogenase (NAD+) subunit PreT: C0058_21730; dihydropyrimidine dehydrogenase (NAD+) subunit PreA: C0058_21735.
5) (R)-5,6-Dihydrothymine <=> (R)-3-Ureidoisobutyrate. (R)-5,6-Dihydrothymine + H2O <=> (R)-3-Ureidoisobutyrate (R03055, EC 3.5.2.2). Catalysed by dihydropyrimidinase: hydA.
6) (R)-3-Ureidoisobutyrate <=> (R)-3-Amino-2-methylpropanoate. (R)-3-Ureidoisobutyrate + H2O <=> (R)-3-Amino-2-methylpropanoate + CO2 + Ammonia (R04666, EC 3.5.1.6). Catalysed by beta-ureidopropionase / N-carbamoyl-L-amino-acid hydrolase: C0058_07420, C0058_12220, C0058_18580, C0058_19330, C0058_21715.

Threonine biosynthesis, aspartate => homoserine => threonine (module M00018, complete in this genome):
1) L-Aspartate <=> 4-Phospho-L-aspartate. Reaction R00480 (C0058_24495), as in step 1 of module M00016.
2) 4-Phospho-L-aspartate <=> L-Aspartate 4-semialdehyde. Reaction R02291 (asd), as in step 2 of module M00016.
3) L-Aspartate 4-semialdehyde <=> L-Homoserine. L-Homoserine + NAD+ <=> L-Aspartate 4-semialdehyde + NADH + H+ (R01773, EC 1.1.1.3). Catalysed by homoserine dehydrogenase: C0058_05820. Alternatively: L-Homoserine + NADP+ <=> L-Aspartate 4-semialdehyde + NADPH + H+ (R01775, EC 1.1.1.3). Catalysed by homoserine dehydrogenase: C0058_05820.
4) L-Homoserine <=> O-Phospho-L-homoserine. ATP + L-Homoserine <=> ADP + O-Phospho-L-homoserine (R01771, EC 2.7.1.39). Catalysed by phosphoserine / homoserine phosphotransferase: thrH (C0058_08170); homoserine kinase type II: C0058_00400.
5) O-Phospho-L-homoserine <=> L-Threonine. O-Phospho-L-homoserine + H2O <=> L-Threonine + Orthophosphate (R01466, EC 4.2.3.1). Catalysed by threonine synthase: C0058_05825.

Nicotinate degradation, nicotinate => fumarate (module M00622, complete in this genome):
1) Nicotinate <=> 6-Hydroxynicotinate. Nicotinate + H2O + 2 Ferricytochrome <=> 6-Hydroxynicotinate + 2 Ferrocytochrome + 2 H+ (R09473, EC 1.17.2.1). Catalysed by nicotinate dehydrogenase subunit A: C0058_17195; nicotinate dehydrogenase subunit B: C0058_17190.
2) 6-Hydroxynicotinate <=> 2,5-Dihydroxypyridine. 6-Hydroxynicotinate + NADH + Oxygen + H+ <=> 2,5-Dihydroxypyridine + NAD+ + CO2 + H2O (R08764, EC 1.14.13.114). Catalysed by 6-hydroxynicotinate 3-monooxygenase: C0058_17210.
3) 2,5-Dihydroxypyridine <=> N-Formylmaleamic acid. 2,5-Dihydroxypyridine + Oxygen <=> N-Formylmaleamic acid (R09125, EC 1.13.11.9). Catalysed by 2,5-dihydroxypyridine 5,6-dioxygenase: C0058_17205.
4) N-Formylmaleamic acid <=> Maleamate. N-Formylmaleamic acid + H2O <=> Maleamate + Formate (R09126, EC 3.5.1.106). Catalysed by N-formylmaleamate deformylase: C0058_17215.
5) Maleamate <=> Maleic acid. Maleic acid + Ammonia <=> Maleamate + H2O (R03540, EC 3.5.1.107). Catalysed by maleamate amidohydrolase: C0058_17230.
6) Maleic acid <=> Fumarate (R01087, EC 5.2.1.1). Catalysed by maleate isomerase: C0058_17220.

Pyrimidine deoxyribonucleotide biosynthesis, UDP => dTTP (module M00938, complete in this genome):
1) UDP <=> dUDP. Reaction R02018 (C0058_24385, C0058_17950, C0058_24615), as in step 7 of module M00053.
2) dUDP <=> dUTP. Reaction R02331 (C0058_05565), as in step 8 of module M00053.
3) dUTP <=> dUMP. dUTP + H2O <=> dUMP + Diphosphate (R02100, EC 3.6.1.23). Catalysed by dUTP diphosphatase: C0058_31710.
4) dUMP <=> dTMP. dUMP + 5,10-Methylenetetrahydrofolate <=> Dihydrofolate + dTMP (R02101, EC 2.1.1.45). Catalysed by thymidylate synthase: C0058_30825.
5) dTMP <=> dTDP. ATP + dTMP <=> ADP + dTDP (R02094, EC 2.7.4.9). Catalysed by dTMP kinase: C0058_24125.
6) dTDP <=> dTTP. ATP + dTDP <=> ADP + dTTP (R02093, EC 2.7.4.6). Catalysed by nucleoside-diphosphate kinase: C0058_05565.

Adenine ribonucleotide degradation, AMP => Urate (module M00958, complete in this genome):
1) AMP <=> IMP. Reaction R00181.
2) IMP <=> Inosine. IMP + H2O <=> Inosine + Orthophosphate (R01126, EC 3.1.3.5, 3.1.3.-). Catalysed by 5'-nucleotidase: C0058_09490; 5'/3'-nucleotidase: C0058_06375; GMP/IMP 5'-nucleotidase: C0058_01340.
3) From the substrate of step 1: AMP <=> Adenosine. AMP + H2O <=> Adenosine + Orthophosphate (R00183, EC 3.1.3.5). Catalysed by 5'-nucleotidase: C0058_09490; 5'/3'-nucleotidase: C0058_06375.
4) Adenosine <=> Inosine. Adenosine + H2O <=> Inosine + Ammonia (R01560, EC 3.5.4.4). Catalysed by purine-nucleoside/S-methyl-5'-thioadenosine phosphorylase / adenosine deaminase: C0058_04445, C0058_27960.
5) Inosine <=> Hypoxanthine. Inosine + Orthophosphate <=> Hypoxanthine + alpha-D-Ribose 1-phosphate (R01863, EC 2.4.2.1). Catalysed by purine-nucleoside/S-methyl-5'-thioadenosine phosphorylase / adenosine deaminase: C0058_04445, C0058_27960; purine/pyrimidine-nucleoside phosphorylase: C0058_22580.
6) Hypoxanthine <=> Xanthine. Hypoxanthine + NAD+ + H2O <=> Xanthine + NADH + H+ (R01768, EC 1.17.1.4). Catalysed by xanthine dehydrogenase YagR molybdenum-binding subunit: C0058_28230; xanthine dehydrogenase YagS FAD-binding subunit: C0058_28235; xanthine dehydrogenase small subunit: xdhA (C0058_08440); xanthine dehydrogenase large subunit: xdhB (C0058_08435).
7) Xanthine <=> Urate. Xanthine + NAD+ + H2O <=> Urate + NADH + H+ (R02103, EC 1.17.1.4). Catalysed by xanthine dehydrogenase YagR molybdenum-binding subunit: C0058_28230; xanthine dehydrogenase YagS FAD-binding subunit: C0058_28235; xanthine dehydrogenase small subunit: xdhA; xanthine dehydrogenase large subunit: xdhB.

Guanine ribonucleotide biosynthesis, IMP => GDP,GTP (module M00050, complete in this genome):
1) IMP <=> Xanthosine 5'-phosphate. IMP + NAD+ + H2O <=> Xanthosine 5'-phosphate + NADH + H+ (R01130, EC 1.1.1.205). Catalysed by IMP dehydrogenase: C0058_05655.
2) Xanthosine 5'-phosphate <=> GMP. ATP + Xanthosine 5'-phosphate + Ammonia <=> AMP + Diphosphate + GMP (R01230, EC 6.3.5.2). Catalysed by GMP synthase (glutamine-hydrolysing): guaA (C0058_05660). Alternatively: ATP + Xanthosine 5'-phosphate + L-Glutamine + H2O <=> AMP + Diphosphate + GMP + L-Glutamate (R01231, EC 6.3.5.2). Catalysed by GMP synthase (glutamine-hydrolysing): guaA.
3) GMP <=> GDP. ATP + GMP <=> ADP + GDP (R00332, EC 2.7.4.8). Catalysed by guanylate kinase: C0058_31755.
4) GDP <=> GTP. ATP + GDP <=> ADP + GTP (R00330, EC 2.7.4.6). Catalysed by nucleoside-diphosphate kinase: C0058_05565.

Pyrimidine ribonucleotide biosynthesis, UMP => UDP/UTP,CDP/CTP (module M00052, complete in this genome):
1) UMP <=> UDP. ATP + UMP <=> ADP + UDP (R00158, EC 2.7.4.22). Catalysed by uridylate kinase: C0058_06240.
2) UDP <=> UTP. ATP + UDP <=> ADP + UTP (R00156, EC 2.7.4.6). Catalysed by nucleoside-diphosphate kinase: C0058_05565.
3) UTP <=> CTP. ATP + UTP + Ammonia <=> ADP + Orthophosphate + CTP (R00571, EC 6.3.4.2). Catalysed by CTP synthase: pyrG (C0058_06320). Alternatively: ATP + UTP + L-Glutamine + H2O <=> ADP + Orthophosphate + CTP + L-Glutamate (R00573, EC 6.3.4.2). Catalysed by CTP synthase: pyrG.
4) CTP <=> CDP. ATP + CDP <=> ADP + CTP (R00570, EC 2.7.4.6). Catalysed by nucleoside-diphosphate kinase: C0058_05565.

Tyrosine degradation, tyrosine => homogentisate (module M00044, complete in this genome):
1) L-Tyrosine <=> 3-(4-Hydroxyphenyl)pyruvate. L-Tyrosine + 2-Oxoglutarate <=> 3-(4-Hydroxyphenyl)pyruvate + L-Glutamate (R00734, EC 2.6.1.1, 2.6.1.57, 2.6.1.9). Catalysed by aspartate aminotransferase: C0058_10190, C0058_11645, C0058_14450; aspartate aminotransferase: C0058_23785; histidinol-phosphate aminotransferase: C0058_09195, C0058_26610, C0058_27345; aromatic-amino-acid transaminase: C0058_10520.
2) 3-(4-Hydroxyphenyl)pyruvate <=> Homogentisate. 3-(4-Hydroxyphenyl)pyruvate + Oxygen <=> Homogentisate + CO2 (R02521, EC 1.13.11.27). Catalysed by 4-hydroxyphenylpyruvate dioxygenase: hppD (C0058_15645).
3) Homogentisate <=> 4-Maleylacetoacetate. Homogentisate + Oxygen <=> 4-Maleylacetoacetate (R02519, EC 1.13.11.5). Catalysed by homogentisate 1,2-dioxygenase: C0058_04950.
4) 4-Maleylacetoacetate <=> 4-Fumarylacetoacetate (R03181, EC 5.2.1.2). Catalysed by maleylacetoacetate isomerase: maiA (C0058_04960).
5) 4-Fumarylacetoacetate <=> Acetoacetate + Fumarate. Acetoacetate + Fumarate <=> 4-Fumarylacetoacetate + H2O (R01364, EC 3.7.1.2). Catalysed by fumarylacetoacetase: fahA (C0058_04955).

Histidine degradation, histidine => N-formiminoglutamate => glutamate (module M00045, complete in this genome):
1) L-Histidine <=> Urocanate. L-Histidine <=> Urocanate + Ammonia (R01168, EC 4.3.1.3). Catalysed by histidine ammonia-lyase: hutH (C0058_01825), hutH (C0058_01830), C0058_02170, C0058_21545, C0058_24965.
2) Urocanate <=> 4-Imidazolone-5-propanoate. 4-Imidazolone-5-propanoate <=> Urocanate + H2O (R02914, EC 4.2.1.49). Catalysed by urocanate hydratase: hutU (C0058_01800), hutU (C0058_21580).
3) 4-Imidazolone-5-propanoate <=> N-Formimino-L-glutamate. 4-Imidazolone-5-propanoate + H2O <=> N-Formimino-L-glutamate (R02288, EC 3.5.2.7). Catalysed by imidazolonepropionase: C0058_01840.
4) N-Formimino-L-glutamate <=> N-Formyl-L-glutamate. N-Formimino-L-glutamate + H2O <=> N-Formyl-L-glutamate + Ammonia (R02286, EC 3.5.3.13). Catalysed by formimidoylglutamate deiminase: C0058_01785.
5) N-Formyl-L-glutamate <=> L-Glutamate. N-Formyl-L-glutamate + H2O <=> Formate + L-Glutamate (R00525, EC 3.5.1.68). Catalysed by N-formylglutamate deformylase: hutG (C0058_01845).

NAD biosynthesis, aspartate => quinolinate => NAD (module M00115, complete in this genome):
1) L-Aspartate <=> Iminoaspartate. L-Aspartate + Oxygen <=> Iminoaspartate + Hydrogen peroxide (R00481, EC 1.4.3.16). Catalysed by L-aspartate oxidase: C0058_07295.
2) Iminoaspartate <=> Quinolinate. Quinolinate + 2 H2O + Orthophosphate <=> Iminoaspartate + Glycerone phosphate (R04292, EC 2.5.1.72). Catalysed by quinolinate synthase: C0058_25385.
3) Quinolinate <=> Nicotinate D-ribonucleotide. Nicotinate D-ribonucleotide + Diphosphate + CO2 <=> Quinolinate + 5-Phospho-alpha-D-ribose 1-diphosphate (R03348, EC 2.4.2.19). Catalysed by nicotinate-nucleotide pyrophosphorylase (carboxylating): C0058_27860.
4) Nicotinate D-ribonucleotide <=> Deamino-NAD+. ATP + Nicotinate D-ribonucleotide <=> Diphosphate + Deamino-NAD+ (R03005, EC 2.7.7.18). Catalysed by nicotinate-nucleotide adenylyltransferase: C0058_28610.
5) Deamino-NAD+ <=> NAD+. ATP + Deamino-NAD+ + Ammonia <=> AMP + Diphosphate + NAD+ (R00189, EC 6.3.1.5). Catalysed by NAD+ synthase: nadE (C0058_02745), nadE (C0058_18880).

Coenzyme A biosynthesis, pantothenate => CoA (module M00120, complete in this genome):
1) Pantothenate <=> D-4'-Phosphopantothenate. ATP + Pantothenate <=> ADP + D-4'-Phosphopantothenate (R03018, EC 2.7.1.33). Catalysed by type III pantothenate kinase: C0058_29265.
2) D-4'-Phosphopantothenate <=> (R)-4'-Phosphopantothenoyl-L-cysteine. CTP + D-4'-Phosphopantothenate + L-Cysteine <=> CMP + Diphosphate + (R)-4'-Phosphopantothenoyl-L-cysteine (R04231, EC 6.3.2.5). Catalysed by phosphopantothenoylcysteine decarboxylase / phosphopantothenate---cysteine ligase: coaBC (C0058_31705).
3) (R)-4'-Phosphopantothenoyl-L-cysteine <=> Pantetheine 4'-phosphate. (R)-4'-Phosphopantothenoyl-L-cysteine <=> Pantetheine 4'-phosphate + CO2 (R03269, EC 4.1.1.36). Catalysed by phosphopantothenoylcysteine decarboxylase / phosphopantothenate---cysteine ligase: coaBC.
4) Pantetheine 4'-phosphate <=> Dephospho-CoA. ATP + Pantetheine 4'-phosphate <=> Diphosphate + Dephospho-CoA (R03035, EC 2.7.7.3). Catalysed by pantetheine-phosphate adenylyltransferase: C0058_30720.
5) Dephospho-CoA <=> CoA. ATP + Dephospho-CoA <=> ADP + CoA (R00130, EC 2.7.1.24). Catalysed by dephospho-CoA kinase: C0058_27895.

Biotin biosynthesis, pimeloyl-ACP/CoA => biotin (module M00123, complete in this genome):
1) Pimeloyl-[acyl-carrier protein] <=> 8-Amino-7-oxononanoate. Pimeloyl-[acyl-carrier protein] + L-Alanine <=> 8-Amino-7-oxononanoate + Acyl-carrier protein + CO2 (R10124, EC 2.3.1.47). Catalysed by 8-amino-7-oxononanoate synthase: bioF (C0058_29815).
2) New starting compound: Pimeloyl-CoA <=> 8-Amino-7-oxononanoate. Pimeloyl-CoA + L-Alanine <=> 8-Amino-7-oxononanoate + CoA + CO2 (R03210, EC 2.3.1.47). Catalysed by 8-amino-7-oxononanoate synthase: bioF.
3) 8-Amino-7-oxononanoate <=> 7,8-Diaminononanoate. S-Adenosyl-L-methionine + 8-Amino-7-oxononanoate <=> S-Adenosyl-4-methylthio-2-oxobutanoate + 7,8-Diaminononanoate (R03231, EC 2.6.1.62). Catalysed by adenosylmethionine---8-amino-7-oxononanoate aminotransferase: C0058_30380.
4) 7,8-Diaminononanoate <=> Dethiobiotin. ATP + 7,8-Diaminononanoate + CO2 <=> ADP + Orthophosphate + Dethiobiotin (R03182, EC 6.3.3.3). Catalysed by dethiobiotin synthetase: bioD (C0058_29800).
5) Dethiobiotin <=> Biotin. Dethiobiotin + Sulfur donor + 2 S-Adenosyl-L-methionine + 2 e- + 2 H+ <=> Biotin + 2 L-Methionine + 2 5'-Deoxyadenosine (R01078, EC 2.8.1.6). Catalysed by biotin synthase: bioB (C0058_29820).

Homoprotocatechuate degradation, homoprotocatechuate => 2-oxohept-3-enedioate (module M00533, complete in this genome):
1) 3,4-Dihydroxyphenylacetate <=> 2-Hydroxy-5-carboxymethylmuconate semialdehyde. 3,4-Dihydroxyphenylacetate + Oxygen <=> 2-Hydroxy-5-carboxymethylmuconate semialdehyde (R03303, EC 1.13.11.15). Catalysed by 3,4-dihydroxyphenylacetate 2,3-dioxygenase: hpaD (C0058_11540).
2) 2-Hydroxy-5-carboxymethylmuconate semialdehyde <=> 5-Carboxymethyl-2-hydroxymuconate. 2-Hydroxy-5-carboxymethylmuconate semialdehyde + NAD+ + H2O <=> 5-Carboxymethyl-2-hydroxymuconate + NADH + H+ (R04418, EC 1.2.1.60). Catalysed by 5-carboxymethyl-2-hydroxymuconic-semialdehyde dehydrogenase: hpaE (C0058_11545).
3) 5-Carboxymethyl-2-hydroxymuconate <=> 5-Carboxy-2-oxohept-3-enedioate (R04379, EC 5.3.3.10). Catalysed by 5-carboxymethyl-2-hydroxymuconate isomerase: C0058_07515, C0058_11530.
4) 5-Carboxy-2-oxohept-3-enedioate <=> 2-Hydroxyhepta-2,4-dienedioate. 5-Carboxy-2-oxohept-3-enedioate <=> 2-Hydroxyhepta-2,4-dienedioate + CO2 (R04380, EC 4.1.1.68). Catalysed by 5-oxopent-3-ene-1,2,5-tricarboxylate decarboxylase / 2-hydroxyhepta-2,4-diene-1,7-dioate isomerase: C0058_11550, C0058_11555.
5) 2-Hydroxyhepta-2,4-dienedioate <=> 2-Oxohept-3-enedioate. 2-Oxohept-3-enedioate <=> 2-Hydroxyhepta-2,4-dienedioate (R04134, EC 5.3.3.-). Catalysed by 5-oxopent-3-ene-1,2,5-tricarboxylate decarboxylase / 2-hydroxyhepta-2,4-diene-1,7-dioate isomerase: C0058_11550, C0058_11555.

Galactonate degradation, De Ley-Doudoroff pathway, galactonate => glycerate-3P (module M00552, complete in this genome):
1) D-Galactonate <=> 2-Dehydro-3-deoxy-D-galactonate. D-Galactonate <=> 2-Dehydro-3-deoxy-D-galactonate + H2O (R03033, EC 4.2.1.6). Catalysed by galactonate dehydratase: C0058_00165, C0058_15735.
2) 2-Dehydro-3-deoxy-D-galactonate <=> 2-Dehydro-3-deoxy-6-phospho-D-galactonate. ATP + 2-Dehydro-3-deoxy-D-galactonate <=> ADP + 2-Dehydro-3-deoxy-6-phospho-D-galactonate (R03387, EC 2.7.1.58). Catalysed by 2-dehydro-3-deoxygalactonokinase: C0058_00155.
3) 2-Dehydro-3-deoxy-6-phospho-D-galactonate <=> D-Glyceraldehyde 3-phosphate. 2-Dehydro-3-deoxy-6-phospho-D-galactonate <=> Pyruvate + D-Glyceraldehyde 3-phosphate (R01064, EC 4.1.2.21). Catalysed by 2-dehydro-3-deoxyphosphogalactonate aldolase: C0058_00160.
4) D-Glyceraldehyde 3-phosphate <=> 3-Phospho-D-glyceroyl phosphate. Reaction R01061 (C0058_08795, gap), as in step 5 of module M00003.
5) 3-Phospho-D-glyceroyl phosphate <=> 3-Phospho-D-glycerate. Reaction R01512 (pgk), as in step 4 of module M00003.

Arginine succinyltransferase pathway, arginine => glutamate (module M00879, complete in this genome):
1) L-Arginine <=> N2-Succinyl-L-arginine. Succinyl-CoA + L-Arginine <=> CoA + N2-Succinyl-L-arginine (R00832, EC 2.3.1.109). Catalysed by arginine N-succinyltransferase: astA (C0058_24535), aruF (C0058_24540).
2) N2-Succinyl-L-arginine <=> N2-Succinyl-L-ornithine. N2-Succinyl-L-arginine + 2 H2O <=> N2-Succinyl-L-ornithine + CO2 + 2 Ammonia (R04189, EC 3.5.3.23). Catalysed by succinylarginine dihydrolase: astB (C0058_24525).
3) N2-Succinyl-L-ornithine <=> N-Succinyl-L-glutamate 5-semialdehyde. N2-Succinyl-L-ornithine + 2-Oxoglutarate <=> N-Succinyl-L-glutamate 5-semialdehyde + L-Glutamate (R04217, EC 2.6.1.81). Catalysed by succinylornithine aminotransferase: C0058_24545.
4) N-Succinyl-L-glutamate 5-semialdehyde <=> N-Succinyl-L-glutamate. N-Succinyl-L-glutamate 5-semialdehyde + NAD+ + H2O <=> N-Succinyl-L-glutamate + NADH + H+ (R05049, EC 1.2.1.71). Catalysed by succinylglutamic semialdehyde dehydrogenase: astD (C0058_24530).
5) N-Succinyl-L-glutamate <=> L-Glutamate. N-Succinyl-L-glutamate + H2O <=> L-Glutamate + Succinate (R00411, EC 3.5.1.96). Catalysed by succinylglutamate desuccinylase: astE (C0058_24515).

Molybdenum cofactor biosynthesis, GTP => molybdenum cofactor (module M00880, complete in this genome):
1) GTP <=> (8S)-3',8-Cyclo-7,8-dihydroguanosine 5'-triphosphate. GTP + S-Adenosyl-L-methionine + Reduced acceptor <=> (8S)-3',8-Cyclo-7,8-dihydroguanosine 5'-triphosphate + 5'-Deoxyadenosine + L-Methionine + Acceptor (R09394, EC 4.1.99.22). Catalysed by GTP 3',8-cyclase: C0058_24105.
2) (8S)-3',8-Cyclo-7,8-dihydroguanosine 5'-triphosphate <=> Precursor Z. (8S)-3',8-Cyclo-7,8-dihydroguanosine 5'-triphosphate + H2O <=> Precursor Z + Diphosphate (R11372, EC 4.6.1.17). Catalysed by cyclic pyranopterin monophosphate synthase: moaC (C0058_26860).
3) Precursor Z <=> Molybdopterin. Precursor Z + 2 Thiocarboxy-[sulfur-carrier protein] <=> Molybdopterin + 2 Sulfur-carrier protein (R09395, EC 2.8.1.12). Catalysed by molybdopterin synthase catalytic subunit: C0058_26850.
4) Molybdopterin <=> Adenylated molybdopterin. ATP + Molybdopterin <=> Diphosphate + Adenylated molybdopterin (R09726, EC 2.7.7.75). Catalysed by molybdopterin adenylyltransferase: moaB (C0058_09735).
5) Adenylated molybdopterin <=> Molybdoenzyme molybdenum cofactor. Adenylated molybdopterin + Molybdate <=> Molybdoenzyme molybdenum cofactor + AMP + H2O (R09735, EC 2.10.1.1). Catalysed by molybdopterin molybdotransferase: C0058_09740.

GABA (gamma-Aminobutyrate) shunt (module M00027, complete in this genome):
1) L-Glutamate <=> 4-Aminobutanoate. L-Glutamate <=> 4-Aminobutanoate + CO2 (R00261, EC 4.1.1.15). Catalysed by glutamate decarboxylase: C0058_16945.
2) 4-Aminobutanoate <=> Succinate semialdehyde. 4-Aminobutanoate + 2-Oxoglutarate <=> Succinate semialdehyde + L-Glutamate (R01648, EC 2.6.1.19). Catalysed by 4-aminobutyrate aminotransferase: C0058_17785; 4-aminobutyrate aminotransferase / (S)-3-amino-2-methylpropionate transaminase / 5-aminovalerate transaminase: C0058_26410; 5-aminovalerate/4-aminobutyrate aminotransferase: C0058_00890.
3) Succinate semialdehyde <=> Succinate. Succinate semialdehyde + NAD+ + H2O <=> Succinate + NADH + H+ (R00713, EC 1.2.1.16, 1.2.1.24). Catalysed by succinate-semialdehyde dehydrogenase / glutarate-semialdehyde dehydrogenase: C0058_00885, gabD; succinate-semialdehyde dehydrogenase: C0058_10505. Alternatively: Succinate semialdehyde + NADP+ + H2O <=> Succinate + NADPH + H+ (R00714, EC 1.2.1.16, 1.2.1.79). Catalysed by succinate-semialdehyde dehydrogenase / glutarate-semialdehyde dehydrogenase: C0058_00885, gabD; succinate-semialdehyde dehydrogenase: C0058_10505.

Adenine ribonucleotide biosynthesis, IMP => ADP,ATP (module M00049, complete in this genome):
1) IMP <=> N6-(1,2-Dicarboxyethyl)-AMP. GTP + IMP + L-Aspartate <=> GDP + Orthophosphate + N6-(1,2-Dicarboxyethyl)-AMP (R01135, EC 6.3.4.4). Catalysed by adenylosuccinate synthase: C0058_02630.
2) N6-(1,2-Dicarboxyethyl)-AMP <=> AMP. N6-(1,2-Dicarboxyethyl)-AMP <=> Fumarate + AMP (R01083, EC 4.3.2.2). Catalysed by adenylosuccinate lyase: C0058_20415.
3) AMP <=> ADP. ATP + AMP <=> 2 ADP (R00127, EC 2.7.4.3). Catalysed by adenylate kinase: C0058_06070.
4) ADP <=> ATP. ATP + NDP <=> ADP + Nucleoside triphosphate (R00331, EC 2.7.4.6). Catalysed by nucleoside-diphosphate kinase: C0058_05565.

CMP-KDO biosynthesis, ribulose-5P => CMP-KDO (module M00063, complete in this genome):
1) D-Ribulose 5-phosphate <=> D-Arabinose 5-phosphate. D-Arabinose 5-phosphate <=> D-Ribulose 5-phosphate (R01530, EC 5.3.1.13). Catalysed by arabinose-5-phosphate isomerase: C0058_27400.
2) D-Arabinose 5-phosphate <=> 3-Deoxy-D-manno-octulosonate 8-phosphate. 3-Deoxy-D-manno-octulosonate 8-phosphate + Orthophosphate <=> Phosphoenolpyruvate + D-Arabinose 5-phosphate + H2O (R03254, EC 2.5.1.55). Catalysed by 2-dehydro-3-deoxyphosphooctonate aldolase (KDO 8-P synthase): C0058_06325.
3) 3-Deoxy-D-manno-octulosonate 8-phosphate <=> 3-Deoxy-D-manno-octulosonate. 3-Deoxy-D-manno-octulosonate 8-phosphate + H2O <=> 3-Deoxy-D-manno-octulosonate + Orthophosphate (R03350, EC 3.1.3.45). Catalysed by 3-deoxy-D-manno-octulosonate 8-phosphate phosphatase (KDO 8-P phosphatase): C0058_27405.
4) 3-Deoxy-D-manno-octulosonate <=> CMP-3-deoxy-D-manno-octulosonate. CTP + 3-Deoxy-D-manno-octulosonate <=> Diphosphate + CMP-3-deoxy-D-manno-octulosonate (R03351, EC 2.7.7.38). Catalysed by 3-deoxy-manno-octulosonate cytidylyltransferase (CMP-KDO synthetase): C0058_24225.

Entner-Doudoroff pathway, glucose-6P => glyceraldehyde-3P + pyruvate (module M00008, complete in this genome):
1) beta-D-Glucose 6-phosphate <=> D-Glucono-1,5-lactone 6-phosphate. Reaction R02736 (C0058_18210, zwf), as in step 1 of module M00004.
2) D-Glucono-1,5-lactone 6-phosphate <=> 6-Phospho-D-gluconate. Reaction R02035 (pgl, C0058_19840), as in step 2 of module M00004.
3) 6-Phospho-D-gluconate <=> 2-Dehydro-3-deoxy-6-phospho-D-gluconate. 6-Phospho-D-gluconate <=> 2-Dehydro-3-deoxy-6-phospho-D-gluconate + H2O (R02036, EC 4.2.1.12). Catalysed by phosphogluconate dehydratase: C0058_25760.
4) 2-Dehydro-3-deoxy-6-phospho-D-gluconate <=> D-Glyceraldehyde 3-phosphate + Pyruvate (R05605, EC 4.1.2.14). Catalysed by 2-dehydro-3-deoxyphosphogluconate aldolase / (4S)-4-hydroxy-2-oxoglutarate aldolase: C0058_25080.

Assimilatory sulfate reduction, sulfate => H2S (module M00176, complete in this genome):
1) Sulfate <=> Adenylyl sulfate. ATP + Sulfate <=> Diphosphate + Adenylyl sulfate (R00529, EC 2.7.7.4). Catalysed by bifunctional enzyme CysN/CysC: C0058_04780; sulfate adenylyltransferase subunit 2: C0058_04775.
2) Adenylyl sulfate <=> 3'-Phosphoadenylyl sulfate. ATP + Adenylyl sulfate <=> ADP + 3'-Phosphoadenylyl sulfate (R00509, EC 2.7.1.25). Catalysed by bifunctional enzyme CysN/CysC: C0058_04780.
3) 3'-Phosphoadenylyl sulfate <=> Sulfite. Thioredoxin + 3'-Phosphoadenylyl sulfate <=> Thioredoxin disulfide + Sulfite + Adenosine 3',5'-bisphosphate (R02021, EC 1.8.4.8). Catalysed by phosphoadenosine phosphosulfate reductase: C0058_08165.
4) Sulfite <=> Hydrogen sulfide. Hydrogen sulfide + 3 NADP+ + 3 H2O <=> Sulfite + 3 NADPH + 3 H+ (R00858, EC 1.8.1.2). Catalysed by sulfite reductase (NADPH) flavoprotein alpha-component: C0058_27805; sulfite reductase (NADPH) hemoprotein beta-component: C0058_18395.

Glycine cleavage system (module M00621, complete in this genome):
1) Glycine + Lipoylprotein <=> [Protein]-S8-aminomethyldihydrolipoyllysine + CO2 (R03425, EC 1.4.4.2). Catalysed by glycine cleavage system P protein (glycine dehydrogenase): gcvP (C0058_25350).
2) [Protein]-S8-aminomethyldihydrolipoyllysine + Tetrahydrofolate <=> Dihydrolipoylprotein + 5,10-Methylenetetrahydrofolate + Ammonia (R04125, EC 2.1.2.10). Catalysed by glycine cleavage system T protein (aminomethyltransferase): gcvT (C0058_25365), gcvT (C0058_31145).
3) Dihydrolipoylprotein <=> Lipoylprotein. Dihydrolipoylprotein + NAD+ <=> Lipoylprotein + NADH + H+ (R03815, EC 1.8.1.4). Catalysed by dihydrolipoyl dehydrogenase: lpdA.
4) From the substrate of step 2: Glycine + Tetrahydrofolate <=> Ammonia + 5,10-Methylenetetrahydrofolate. Glycine + Tetrahydrofolate + NAD+ <=> 5,10-Methylenetetrahydrofolate + Ammonia + CO2 + NADH + H+ (R01221, EC 1.4.1.27). Catalysed by glycine cleavage system P protein (glycine dehydrogenase): gcvP; dihydrolipoyl dehydrogenase: lpdA; glycine cleavage system T protein (aminomethyltransferase): gcvT; glycine cleavage system H protein: gcvH (C0058_25345), gcvH (C0058_31140).
